Pelethenecus_faecipullorum_corn_gapFilled_adapted (ParkinsonLab/Chicken_microbiome): purine deoxyribonucleosides degradation I
Organism: an organism or community that the file does not name
3 reactions and 1 gene.

1. Deoxyguanosine:orthophosphate ribosyltransferase (rxn01446_c0), EC 2.4.2.2, 2.4.2.4
   Phosphate + Deoxyguanosine <-> Guanine + deoxyribose-1-phosphate  (cytosol)
   Genes: k141_78_16210_14918

2. deoxyuridine:orthophosphate 2-deoxy-D-ribosyltransferase (rxn01799_c0), EC 2.4.2.2, 2.4.2.4
   Phosphate + Deoxyuridine <-> Uracil + deoxyribose-1-phosphate  (cytosol)
   Genes: k141_78_16210_14918

3. Deoxyinosine:orthophosphate ribosyltransferase (rxn01985_c0), EC 2.4.2.2, 2.4.2.4
   Phosphate + Deoxyinosine <-> HYXN + deoxyribose-1-phosphate  (cytosol)
   Genes: k141_78_16210_14918